Inorganic Ion Transport and Metabolism in an organism or community that the file does not name
Subsystem of E. coli iJR904 (bioasp/meneco-pp), a genome-scale metabolic model of an organism or community that the file does not name. It holds 83 reactions.
The model file names no subsystems; reactions are grouped by the subsystem or pathway that their identifiers have in BiGG, VMH, KEGG or MetaCyc, so a group may be only a fragment of its pathway.

- Silver [cytosol] + H+ [extraorganism] -> H+ [cytosol] + Silver [extraorganism]. Silver transport out via proton antiport, no gene assigned.
- 2 arbtn-fe3 + FADH2 -> 2 H+ + 2 Fe2+ + FAD + 2 Aerobactin minus Fe3 in the cytosol. Aerobactin reductase, no gene assigned.
- Fe2+ [cytosol] + H+ [periplasm] -> H+ [cytosol] + Fe2+ [periplasm]. Iron (Fe+2) transport out via proton antiport (periplasm), no gene assigned.
- Fe2+ [periplasm] + H+ [periplasm] -> H+ [cytosol] + Fe2+ [cytosol]. Iron (II) transport in via proton symport (periplasm), no gene assigned.
- Fe2+ [periplasm] -> Fe2+ [cytosol]. Iron (+2) transport in via permease (no H+), no gene assigned.
- 4 Fe2+ + 4 H+ + O2 -> 2 H2O + 4 Iron (Fe3+) in the periplasm. Ferroxidase (EC 1.16.3.1), no gene assigned.
- ATP C10H12N5O13P3 [cytosol] + H2O [cytosol] + Iron (Fe3+) [periplasm] -> ADP C10H12N5O10P2 [cytosol] + H+ [cytosol] + Iron (Fe3+) [cytosol] + Phosphate [cytosol]. Iron (III) transport via ABC system (periplasm to cytoplasm) (EC 3.6.3.30), no gene assigned.
- 2 arbtn-fe3 + Reduced riboflavin -> 2 H+ + Riboflavin C17H20N4O6 + 2 Fe2+ + 2 Aerobactin minus Fe3 in the cytosol. Aerobactin reductase, no gene assigned.
- Aerobactin minus Fe3 + Iron (Fe3+) -> arbtn-fe3 in the extraorganism. Aerobactin Fe-loading reaction (spontaneous), no gene assigned.
- Calcium [cytosol] + H+ [periplasm] -> H+ [cytosol] + Calcium [periplasm]. Calcium (Ca+2) transport out via proton antiport (periplasm), no gene assigned.
- Calcium [cytosol] + Sodium [periplasm] <-> Calcium [periplasm] + Sodium [cytosol]. Calcium / sodium antiporter (1:1), no gene assigned.
- 2 Coprogen + Reduced FMN -> 2 H+ + FMN C17H19N4O9P + 2 Fe2+ + 2 cpgn-un in the cytosol. Coprogen(Fe(III)) reductase, no gene assigned.
- cpgn-un [cytosol] + H+ [periplasm] -> H+ [cytosol] + cpgn-un [periplasm]. Coprogen unloaded secretion, no gene assigned.
- cpgn-un [periplasm] + H+ [periplasm] -> H+ [cytosol] + cpgn-un [extraorganism]. Coprogen unloaded secretion (extracellular), no gene assigned.
- cpgn-un + Iron (Fe3+) -> Coprogen in the extraorganism. Coprogen Fe-loading reaction (spontaneaous), no gene assigned.
- 2 Coprogen + Reduced riboflavin -> 2 H+ + Riboflavin C17H20N4O6 + 2 Fe2+ + 2 cpgn-un in the cytosol. Coprogen(Fe(III)) reductase, no gene assigned.
- ATP C10H12N5O13P3 [cytosol] + Cu+ [cytosol] + H2O [cytosol] -> ADP C10H12N5O10P2 [cytosol] + H+ [cytosol] + Cu+ [periplasm] + Phosphate [cytosol]. Copper (Cu +1) ABC transporter (periplasm) (EC 3.6.3.54), no gene assigned.
- Hydrogen cyanide + Thiosulfate -> Thiocyanate + Sulfite + H+ in the periplasm. Cyanide sulfurtransferase (periplasmic) (EC 2.8.1.1), no gene assigned.
- Reduced FMN + Isethionic acid + O2 -> Sulfite + H+ + FMN C17H19N4O9P + Glycolaldehyde + H2O in the cytosol. FMNH2-dependent monooxygenase (EC 1.14.14.5), no gene assigned.
- Reduced FMN + Methanesulfonate + O2 -> Sulfite + H+ + FMN C17H19N4O9P + Formaldehyde + H2O in the cytosol. FMNH2-dependent monooxygenase (methanesulfonate) (EC 1.14.14.34, 1.14.14.5, 1.14.14.), no gene assigned.
- Ethanesulfonate + Reduced FMN + O2 -> Sulfite + H+ + FMN C17H19N4O9P + H2O + Acetaldehyde in the cytosol. FMNH2-dependent monooxygenase (ethanesulfonate), no gene assigned.
- Butanesulfonate + Reduced FMN + O2 -> Sulfite + H+ + FMN C17H19N4O9P + H2O + Butanal C4H8O in the cytosol. FMNH2-dependent monooxygenase (butanesulfonate) (EC 1.14.14.5), no gene assigned.
- Ferric 2,3-dihydroxybenzoylserine -> Iron (Fe3+) + 2,3-dihydroxybenzoylserine in the cytosol. Release of Fe(III) from ferric 2,3-dihydroxybenzoylserine, no gene assigned.
- ATP C10H12N5O13P3 [cytosol] + H2O [cytosol] + Fe(III)hydroxamate [periplasm] -> ADP C10H12N5O10P2 [cytosol] + H+ [cytosol] + Fe(III)hydroxamate [cytosol] + Phosphate [cytosol]. Ferric-dicitrate transport via ABC system (periplasm), no gene assigned.
- FADH2 + 2 Fe(III)hydroxamate -> 2 H+ + 2 fe3hox-un + 2 Fe2+ + FAD in the cytosol. Fe(III)hydroxamate reductase, no gene assigned.
- 2 Fe(III)hydroxamate + Reduced FMN -> 2 H+ + FMN C17H19N4O9P + 2 fe3hox-un + 2 Fe2+ in the cytosol. Fe(III)hydroxamate reductase, no gene assigned.
- 2 Fe(III)hydroxamate + Reduced riboflavin -> 2 H+ + 2 fe3hox-un + Riboflavin C17H20N4O6 + 2 Fe2+ in the cytosol. Fe(III)hydroxamate reductase, no gene assigned.
- FADH2 + 2 Ferrichrome -> 2 H+ + 2 fecrm-un + 2 Fe2+ + FAD in the cytosol. Ferrichrome reductase, no gene assigned.
- fecrm-un [cytosol] + H+ [periplasm] -> fecrm-un [periplasm] + H+ [cytosol]. Ferrichrome (minus Fe) secretion (to periplasm), no gene assigned.
- fecrm-un [periplasm] + H+ [periplasm] -> H+ [cytosol] + fecrm-un [extraorganism]. Ferrichrome (minus Fe) secretion (to extracellular), no gene assigned.
- Iron (Fe3+) + fecrm-un -> Ferrichrome in the extraorganism. Ferrichrome Fe(III)-loading reaction (spontaneous), no gene assigned.
- 2 Ferrichrome + Reduced riboflavin -> 2 H+ + 2 fecrm-un + Riboflavin C17H20N4O6 + 2 Fe2+ in the cytosol. Ferrichrome reductase, no gene assigned.
- ATP C10H12N5O13P3 [cytosol] + H2O [cytosol] + Fe-enterobactin [periplasm] -> ADP C10H12N5O10P2 [cytosol] + H+ [cytosol] + Phosphate [cytosol] + Fe-enterobactin [cytosol]. Fe-enterobactin transport via ABC system (periplasm) (EC 3.6.3.34), no gene assigned.
- Fe-enterobactin + 3 H2O -> 3 H+ + Iron (Fe3+) + 3 2,3-dihydroxybenzoylserine in the cytosol. Enterochelin Esterase (Fe containing), no gene assigned.
- FADH2 + 2 Fe-enterobactin -> 2 H+ + 2 Enterochelin + 2 Fe2+ + FAD in the cytosol. Fe-enterobactin reduction (Fe(III)-unloading), no gene assigned.
- Enterochelin + 3 H2O -> 3 H+ + 3 2,3-dihydroxybenzoylserine in the cytosol. Enterochelin Esterase (EC 3.1.1), no gene assigned.
- 2 Fe-enterobactin + Reduced riboflavin -> 2 H+ + 2 Enterochelin + Riboflavin C17H20N4O6 + 2 Fe2+ in the cytosol. Fe-enterobactin reduction (Fe(III)-unloading), no gene assigned.
- Enterochelin + Iron (Fe3+) -> Fe-enterobactin in the extraorganism. Enterobactin Fe(III) binding (spontaneous), no gene assigned.
- feoxam-un [periplasm] + H+ [periplasm] -> H+ [cytosol] + feoxam-un [extraorganism]. Ferroxamine (minus Fe3) secretion (to extracellular), no gene assigned.
- ATP C10H12N5O13P3 [cytosol] + H2O [cytosol] + Generic ferrioxamine-Fe-III [periplasm] -> ADP C10H12N5O10P2 [cytosol] + H+ [cytosol] + Phosphate [cytosol] + Generic ferrioxamine-Fe-III [cytosol]. Ferroxamine transport via ABC system (periplasm), no gene assigned.
- FADH2 + 2 Generic ferrioxamine-Fe-III -> 2 H+ + 2 feoxam-un + 2 Fe2+ + FAD in the cytosol. Ferroxamine reductase, no gene assigned.
- Hydrogen sulfide + 2 O2 -> 2 H+ + Sulfate in the cytosol. Hydrogen sulfide oxidation, no gene assigned.
- ATP C10H12N5O13P3 [cytosol] + H2O [cytosol] + Mercury charged 2 Hg [cytosol] -> ADP C10H12N5O10P2 [cytosol] + H+ [cytosol] + Mercury charged 2 Hg [periplasm] + Phosphate [cytosol]. Mercury (Hg+2) ABC transporter (periplasm), no gene assigned.
- Mercury charged 2 Hg [cytosol] + H+ [periplasm] -> H+ [cytosol] + Mercury charged 2 Hg [periplasm]. Mercury (Hg+2) transport out via proton antiport (periplasm), no gene assigned.
- 2 H+ [cytosol] + Magnesium [periplasm] <-> 2 H+ [periplasm] + Magnesium [cytosol]. Magnesium (Mg+2) transport in/out via proton antiport (periplasm), no gene assigned.
- Manganese [cytosol] + H+ [periplasm] -> H+ [cytosol] + Manganese [periplasm]. Manganese (Mn+2) transport out via proton antiport (periplasm), no gene assigned.
- ATP C10H12N5O13P3 [cytosol] + H2O [cytosol] + Molybdate [periplasm] -> ADP C10H12N5O10P2 [cytosol] + Molybdate [cytosol] + H+ [cytosol] + Phosphate [cytosol]. Molybdate transport via ABC system (periplasm) (EC 3.6.3.29), no gene assigned.
- Nitrous oxide [periplasm] <-> Nitrous oxide [cytosol]. Nitrious oxide transport (diffusion), no gene assigned.
- Sodium [cytosol] + 2 H+ [periplasm] -> 2 H+ [cytosol] + Sodium [periplasm]. Sodium proton antiporter (H:NA is 2) (periplasm), no gene assigned.
- Sodium [cytosol] + H+ [periplasm] -> H+ [cytosol] + Sodium [periplasm]. Sodium transport out via proton antiport (cytoplasm to periplasm), no gene assigned.
- Ammonium [periplasm] <-> Ammonium [cytosol]. Ammonia reversible transport (periplasm), no gene assigned.
- O2 [periplasm] <-> O2 [cytosol]. O2 transport via diffusion (periplasm), no gene assigned.
- H+ [periplasm] + Phosphate [periplasm] <-> H+ [cytosol] + Phosphate [cytosol]. Phosphate reversible transport via symport (periplasm), no gene assigned.
- ATP C10H12N5O13P3 [cytosol] + H2O [cytosol] + Phosphate [periplasm] -> ADP C10H12N5O10P2 [cytosol] + H+ [cytosol] + 2 Phosphate [cytosol]. Phosphate transport via ABC system (uptake, periplasm) (EC 3.6.3.27), no gene assigned.
- 2 H+ [periplasm] + Selenate [periplasm] -> 2 H+ [cytosol] + Selenate [cytosol]. Selenate transport via proton symport (periplasm), no gene assigned.
- Menaquinol 8 + Selenate -> Menaquinone 8 + H2O + Selenite in the cytosol. Selenate reductase, no gene assigned.
- 4 Reduced glutathione + 2 H+ + Selenite -> 3 H2O + Oxidized glutathione + Selenodiglutathione in the cytosol. Selenate glutathione reductase, no gene assigned.
- Selenodiglutathione + H+ + NADPH -> Reduced glutathione + NADP+ + Glutathiolselenolate in the cytosol. Selenate glutathione reductase II, no gene assigned.
- Glutathiolselenolate + NADPH -> Reduced glutathione + NADP+ + Selenide in the cytosol. Selenate glutathione reductase III, no gene assigned.
- Arsenate + 2 Reduced glutathione -> H2O + Oxidized glutathione + Arsenite in the cytosol. Arsenate reductase (EC 1.20.4.1), no gene assigned.
- H+ [periplasm] + Selenite [periplasm] -> H+ [cytosol] + Selenite [cytosol]. Selenite transport via proton symport (periplasm), no gene assigned.
- Sulfur dioxide [periplasm] <-> Sulfur dioxide [cytosol]. SO2 transport via diffusion (periplasm), no gene assigned.
- H+ [periplasm] + Sulfate [periplasm] -> H+ [cytosol] + Sulfate [cytosol]. Sulfate transport in via proton symport (periplasm to cytoplasm), no gene assigned.
- ATP C10H12N5O13P3 [cytosol] + H2O [cytosol] + Thiosulfate [periplasm] -> ADP C10H12N5O10P2 [cytosol] + H+ [cytosol] + Phosphate [cytosol] + Thiosulfate [cytosol]. Thiosulfate transport via ABC system (periplasm) (EC 3.6.3.25), no gene assigned.
- ATP C10H12N5O13P3 [cytosol] + H2O [cytosol] + Tungstate [periplasm] -> ADP C10H12N5O10P2 [cytosol] + H+ [cytosol] + Tungstate [cytosol] + Phosphate [cytosol]. Tungstate transport via ABC system (periplasm) (EC 3.6.3.55), no gene assigned.
- Cadmium [cytosol] + H+ [periplasm] -> Cadmium [periplasm] + H+ [cytosol]. Cadmium (Cd+2) transport out via proton antiport (periplasm), no gene assigned.
- Cadmium [periplasm] -> Cadmium [cytosol]. Cadmium (+2) transport in via permease (no H+), no gene assigned.
- ATP C10H12N5O13P3 [cytosol] + Co2+ [cytosol] + H2O [cytosol] -> ADP C10H12N5O10P2 [cytosol] + Co2+ [periplasm] + H+ [cytosol] + Phosphate [cytosol]. Cobalt (Co+2) ABC transporter (periplasm), no gene assigned.
- Co2+ [periplasm] -> Co2+ [cytosol]. Cobalt transport in via permease (no H+), no gene assigned.
- ATP C10H12N5O13P3 [cytosol] + Copper [cytosol] + H2O [cytosol] -> ADP C10H12N5O10P2 [cytosol] + H+ [cytosol] + Phosphate [cytosol] + Copper [periplasm]. Copper (Cu+2) ABC transporter (periplasm) (EC 3.6.3, 3.6.3.4), no gene assigned.
- Copper [periplasm] -> Copper [cytosol]. Copper transport in via permease (no H+), no gene assigned.
- ATP C10H12N5O13P3 [cytosol] + H2O [cytosol] + Potassium [periplasm] -> ADP C10H12N5O10P2 [cytosol] + H+ [cytosol] + Phosphate [cytosol] + Potassium [cytosol]. Potassium ABC transporter (periplasm) (EC 3.6.3.10, 3.6.3.12), no gene assigned.
- Potassium [cytosol] + H+ [periplasm] -> H+ [cytosol] + Potassium [periplasm]. Potassium transport out via proton antiport (periplasm), no gene assigned.
- H+ [periplasm] + Potassium [periplasm] -> H+ [cytosol] + Potassium [cytosol]. Potassium transport in via proton symport (periplasm), no gene assigned.
- Nickel [cytosol] + H+ [periplasm] -> H+ [cytosol] + Nickel [periplasm]. Nickle (Ni+2) transport out via proton antiport (periplasm), no gene assigned.
- Nickel [periplasm] -> Nickel [cytosol]. Nickel (+2) transport in via permease (no H+), no gene assigned.
- ATP C10H12N5O13P3 [cytosol] + H2O [cytosol] + Nickel [periplasm] -> ADP C10H12N5O10P2 [cytosol] + H+ [cytosol] + Phosphate [cytosol] + Nickel [cytosol]. Nickel transport via ABC system (uptake, periplasm) (EC 3.6.3.24), no gene assigned.
- H+ [periplasm] + Nitrite [periplasm] <-> Nitrite [cytosol] + H+ [cytosol]. Nitrite transport in via proton symport, reversible (periplasm), no gene assigned.
- Nitrite [cytosol] + Nitrate [periplasm] -> Nitrate [cytosol] + Nitrite [periplasm]. Nitrate transport in via nitrite antiport (periplasm), no gene assigned.
- ATP C10H12N5O13P3 [cytosol] + H2O [cytosol] + Zinc [cytosol] -> ADP C10H12N5O10P2 [cytosol] + H+ [cytosol] + Phosphate [cytosol] + Zinc [periplasm]. Zinc (Zn+2) ABC transporter, efflux (periplasm) (EC 3.6.3.5), no gene assigned.
- Zinc [periplasm] -> Zinc [cytosol]. Zinc transport in via permease (no H+), no gene assigned.
- Zinc [cytosol] + H+ [periplasm] -> H+ [cytosol] + Zinc [periplasm]. Zinc (Zn+2) transport out via proton antiport (periplasm), no gene assigned.
- ATP C10H12N5O13P3 [cytosol] + H2O [cytosol] + Zinc [periplasm] -> Zinc [cytosol] + ADP C10H12N5O10P2 [cytosol] + H+ [cytosol] + Phosphate [cytosol]. Zinc (Zn+2) transport via ABC system (periplasm) (EC 3.6.3.5), no gene assigned.